AGORA2 Bacteroides xylanisolvens XB1A: Vitamin B12 metabolism
Organism: Bacteroides xylanisolvens XB1A
3 reactions and 2 genes.

1. Cobinamide adenyltransferase, EC 2.5.1.17
   ATP + Cobinamide + proton ⇌ Adenosyl cobinamide + triphosphate(5-)  (cytosol)
   Genes: 657309.4.peg.697

2. cob(I)alamin adenosyltransferase, EC 2.5.1.17
   ATP + Cob(I)alamin + proton ⇌ Adenosylcobalamin + triphosphate(5-)  (cytosol)
   Genes: 657309.4.peg.697

3. cob(I)yrinic acid a,c-diamide adenosyltransferase, EC 2.5.1.17
   ATP + Cob(I)yrinate a,c diamide + proton → Adenosyl cobyrinate diamide + triphosphate(5-)  (cytosol)
   Genes: 657309.4.697_31.peg